Pentose phosphate pathway - Enterobacter sp. T2
KEGG pathway enz00030
Organism: Enterobacter sp. T2 (Prokaryotes > Bacteria > Enterobacteria > Enterobacter)
Genes are placed on KEGG's reference pathway by orthology. The organism may not use every step.
Only part of this genome's gene assignments is listed here.
Class: Metabolism > Carbohydrate metabolism

The pentose phosphate pathway is a process of glucose turnover that produces NADPH as reducing equivalents and pentoses as essential parts of nucleotides. There are two different phases in the pathway. One is irreversible oxidative phase in which glucose-6P is converted to ribulose-5P by oxidative decarboxylation, and NADPH is generated. The other is reversible non-oxidative phase in which phosphorylated sugars are interconverted to generate xylulose-5P, ribulose-5P, and ribose-5P. Phosphoribosyl pyrophosphate (PRPP) formed from ribose-5P is an activated compound used in the biosynthesis of histidine and purine/pyrimidine nucleotides. This pathway map also shows the Entner-Doudoroff pathway where 6-P-gluconate is dehydrated and then cleaved into pyruvate and glyceraldehyde-3P.

Pentose phosphate pathway (Pentose phosphate cycle) (module M00004, complete in this genome)
1. beta-D-Glucose 6-phosphate => D-Glucono-1,5-lactone 6-phosphate. beta-D-Glucose 6-phosphate + NADP+ <=> D-Glucono-1,5-lactone 6-phosphate + NADPH + H+ (R02736, EC 1.1.1.363, 1.1.1.49). Catalysed by glucose-6-phosphate 1-dehydrogenase: zwf (G0034_13560). Alternatively: beta-D-Glucose 6-phosphate + NAD+ <=> D-Glucono-1,5-lactone 6-phosphate + NADH + H+ (R10907, EC 1.1.1.363). Catalysed by glucose-6-phosphate 1-dehydrogenase: zwf.
2. D-Glucono-1,5-lactone 6-phosphate => 6-Phospho-D-gluconate. D-Glucono-1,5-lactone 6-phosphate + H2O <=> 6-Phospho-D-gluconate (R02035, EC 3.1.1.31). Catalysed by 6-phosphogluconolactonase: G0034_02285, pgl (G0034_06595).
3. 6-Phospho-D-gluconate => D-Ribulose 5-phosphate. 6-Phospho-D-gluconate + NADP+ <=> D-Ribulose 5-phosphate + CO2 + NADPH + H+ (R01528, EC 1.1.1.44). Catalysed by 6-phosphogluconate dehydrogenase: gndA (G0034_15170). Alternatively: 6-Phospho-D-gluconate + NAD+ <=> D-Ribulose 5-phosphate + CO2 + NADH + H+ (R10221, EC 1.1.1.343). Catalysed by 6-phosphogluconate dehydrogenase: gndA.
4. D-Ribulose 5-phosphate <=> D-Xylulose 5-phosphate (R01529, EC 5.1.3.1). Catalysed by ribulose-phosphate 3-epimerase: rpe (G0034_21275).
5. From the product of step 3: D-Ribulose 5-phosphate <=> D-Ribose 5-phosphate. D-Ribose 5-phosphate <=> D-Ribulose 5-phosphate (R01056, EC 5.3.1.6). Catalysed by ribose 5-phosphate isomerase A: rpiA (G0034_18765).
6. D-Ribose 5-phosphate + D-Xylulose 5-phosphate <=> Sedoheptulose 7-phosphate + D-Glyceraldehyde 3-phosphate. Sedoheptulose 7-phosphate + D-Glyceraldehyde 3-phosphate <=> D-Ribose 5-phosphate + D-Xylulose 5-phosphate (R01641, EC 2.2.1.1). Catalysed by transketolase: G0034_16145, G0034_16150, tkt (G0034_16760), tkt (G0034_18805).
7. Sedoheptulose 7-phosphate + D-Glyceraldehyde 3-phosphate <=> D-Erythrose 4-phosphate + D-Fructose 6-phosphate (R08575, EC 2.2.1.2). Catalysed by transaldolase: tal (G0034_03325), tal (G0034_16755).
8. D-Erythrose 4-phosphate + D-Xylulose 5-phosphate <=> D-Fructose 6-phosphate + D-Glyceraldehyde 3-phosphate. D-Fructose 6-phosphate + D-Glyceraldehyde 3-phosphate <=> D-Erythrose 4-phosphate + D-Xylulose 5-phosphate (R01067, EC 2.2.1.1). Catalysed by transketolase: G0034_16145, G0034_16150, tkt.
9. D-Fructose 6-phosphate <=> alpha-D-Glucose 6-phosphate. alpha-D-Glucose 6-phosphate <=> D-Fructose 6-phosphate (R13199, EC 5.3.1.9). Catalysed by glucose-6-phosphate isomerase: pgi (G0034_01155).
10. alpha-D-Glucose 6-phosphate <=> beta-D-Glucose 6-phosphate (R02739, EC 5.3.1.9). Catalysed by glucose-6-phosphate isomerase: pgi.

Entner-Doudoroff pathway, glucose-6P => glyceraldehyde-3P + pyruvate (module M00008, complete in this genome)
1. beta-D-Glucose 6-phosphate => D-Glucono-1,5-lactone 6-phosphate. Reaction R02736 (zwf), as in step 1 of module M00004.
2. D-Glucono-1,5-lactone 6-phosphate => 6-Phospho-D-gluconate. Reaction R02035 (G0034_02285, pgl), as in step 2 of module M00004.
3. 6-Phospho-D-gluconate => 2-Dehydro-3-deoxy-6-phospho-D-gluconate. 6-Phospho-D-gluconate <=> 2-Dehydro-3-deoxy-6-phospho-D-gluconate + H2O (R02036, EC 4.2.1.12). Catalysed by phosphogluconate dehydratase: edd (G0034_13555).
4. 2-Dehydro-3-deoxy-6-phospho-D-gluconate <=> D-Glyceraldehyde 3-phosphate + Pyruvate (R05605, EC 4.1.2.14). Catalysed by 2-dehydro-3-deoxyphosphogluconate aldolase / (4S)-4-hydroxy-2-oxoglutarate aldolase: G0034_13550.

Formaldehyde assimilation, ribulose monophosphate pathway (module M00345, partly present)
1. D-Ribulose 5-phosphate + Formaldehyde <=> D-arabino-Hex-3-ulose 6-phosphate. Reaction R05338.
2. D-arabino-Hex-3-ulose 6-phosphate <=> D-Fructose 6-phosphate. Reaction R05339.
3. D-Fructose 6-phosphate => D-Fructose 1,6-bisphosphate. ATP + D-Fructose 6-phosphate <=> ADP + D-Fructose 1,6-bisphosphate (R00756, EC 2.7.1.11). Catalysed by 6-phosphofructokinase 1: pfkA (G0034_22655); 6-phosphofructokinase 2: pfkB (G0034_08945).
4. D-Fructose 1,6-bisphosphate <=> D-Glyceraldehyde 3-phosphate. D-Fructose 1,6-bisphosphate <=> Glycerone phosphate + D-Glyceraldehyde 3-phosphate (R01068, EC 4.1.2.13). Catalysed by fructose-bisphosphate aldolase, class II: fbaA (G0034_18790); fructose-bisphosphate aldolase, class I: fbaB (G0034_15430).

Further reactions
- D-Ribose 5-phosphate <=> 5-Phospho-alpha-D-ribose 1-diphosphate. ATP + D-Ribose 5-phosphate <=> AMP + 5-Phospho-alpha-D-ribose 1-diphosphate (R01049, EC 2.7.6.1). Catalysed by ribose-phosphate pyrophosphokinase: G0034_12955.
- 2-Dehydro-3-deoxy-D-gluconate => 2-Dehydro-3-deoxy-6-phospho-D-gluconate. ATP + 2-Dehydro-3-deoxy-D-gluconate <=> ADP + 2-Dehydro-3-deoxy-6-phospho-D-gluconate (R01541, EC 2.7.1.45). Catalysed by 2-dehydro-3-deoxygluconokinase: G0034_00830, G0034_21905.
- D-Fructose 1,6-bisphosphate => D-Fructose 6-phosphate. D-Fructose 1,6-bisphosphate + H2O <=> D-Fructose 6-phosphate + Orthophosphate (R00762, EC 3.1.3.11). Catalysed by fructose-1,6-bisphosphatase II: glpX (G0034_22615); fructose-1,6-bisphosphatase I: fbp (G0034_02220).
- alpha-D-Glucose 6-phosphate <=> beta-D-Fructose 6-phosphate (R02740, EC 5.3.1.9). Catalysed by glucose-6-phosphate isomerase: pgi.
- D-Gluconic acid => 6-Phospho-D-gluconate. ATP + D-Gluconic acid <=> ADP + 6-Phospho-D-gluconate (R01737, EC 2.7.1.12). Catalysed by gluconokinase: gntK (G0034_01365).
- D-Gluconic acid <=> 2-Keto-D-gluconic acid. D-Gluconic acid + NADP+ <=> 2-Keto-D-gluconic acid + NADPH + H+ (R01739, EC 1.1.1.215). Catalysed by glyoxylate/hydroxypyruvate/2-ketogluconate reductase: ghrB (G0034_00820).
- D-Ribose <=> D-Ribose 5-phosphate. ATP + D-Ribose <=> ADP + D-Ribose 5-phosphate (R01051, EC 2.7.1.15). Catalysed by ribokinase: rbsK (G0034_22985).
- alpha-D-Ribose 1-phosphate <=> D-Ribose 5-phosphate (R01057, EC 5.4.2.2, 5.4.2.7). Catalysed by phosphoglucomutase: pgm (G0034_06285); phosphopentomutase: deoB (G0034_03150).
- 2-Deoxy-D-ribose 1-phosphate <=> 2-Deoxy-D-ribose 5-phosphate (R02749, EC 5.4.2.7). Catalysed by phosphopentomutase: deoB.
- 2-Deoxy-D-ribose 5-phosphate <=> D-Glyceraldehyde 3-phosphate. 2-Deoxy-D-ribose 5-phosphate <=> D-Glyceraldehyde 3-phosphate + Acetaldehyde (R01066, EC 4.1.2.4). Catalysed by deoxyribose-phosphate aldolase: deoC (G0034_03140).
- Deoxyribose <=> 2-Deoxy-D-ribose 5-phosphate. 2-Deoxy-D-ribose 5-phosphate + ADP <=> Deoxyribose + ATP (R02750, EC 2.7.1.15). Catalysed by ribokinase: rbsK.
- D-Glucose => D-Glucono-1,5-lactone. D-Glucose + Ubiquinone <=> D-Glucono-1,5-lactone + Ubiquinol (R06620, EC 1.1.5.2). Catalysed by quinoprotein glucose dehydrogenase: G0034_03865.
- D-Ribose 1,5-bisphosphate => 5-Phospho-alpha-D-ribose 1-diphosphate. D-Ribose 1,5-bisphosphate + ATP <=> 5-Phospho-alpha-D-ribose 1-diphosphate + ADP (R06836, EC 2.7.4.23). Catalysed by ribose 1,5-bisphosphokinase: phnN (G0034_01595).

Modules complete in this genome
- Glucuronate degradation, glucuronate => pyruvate + glyceraldehyde-3P (M00061)
- Pentose phosphate pathway (Pentose phosphate cycle) (M00004)
- PRPP biosynthesis, ribose-5P => PRPP (M00005)
- Pentose phosphate pathway, oxidative phase, glucose-6P => ribulose-5P (M00006)
- Pentose phosphate pathway, non-oxidative phase, fructose-6P => ribose-5P (M00007)
- Entner-Doudoroff pathway, glucose-6P => glyceraldehyde-3P + pyruvate (M00008)
- Galacturonate degradation, bacteria, galacturonate => pyruvate + glyceraldehyde-3P (M00631)
